EMBL GEMs Rhizobium leguminosarum OV483: Glycine, serine, alanine, and threonine metabolism
Organism: Rhizobium leguminosarum OV483
4 reactions and 4 genes.
The model file names no subsystems; reactions are grouped by the subsystem or pathway that their identifiers have in BiGG, VMH, KEGG or MetaCyc, so a group may be only a fragment of its pathway.

reaction | equation | compartment | EC | gene rule | PMID
Glycine C acetyltransferase  irreversible | L-2-Amino-3-oxobutanoate + CoA → Acetyl-CoA + Glycine | cytosol | 2.3.1.37 | WP_037058548.1 | -
HSDx | L-Homoserine + NAD+ ⇌ L-Aspartate 4-semialdehyde + H+ + NADH | cytosol | 1.1.1.3 | WP_037061427.1 | -
L-allo-Threonine Aldolase | L-Allo-threonine → Acetaldehyde + Glycine | cytosol | 4.1.2.5 | WP_037063722.1 or WP_037069513.1 | -
Threonine aldolase | L-Threonine → Acetaldehyde + Glycine | cytosol | 4.1.2.5 | WP_037063722.1 or WP_037069513.1 | -